Metabolic pathways - Agrobacterium vitis VAR03-1 (part 6 of 9)
KEGG pathway avf01100
Organism: Agrobacterium vitis VAR03-1 (Prokaryotes > Bacteria > Alphaproteobacteria > Agrobacterium)
Projected from a reference pathway through KEGG orthologs, so not all of it need apply to this organism.
Only part of this genome's gene assignments is listed here.

## Further reactions
Maleamate <=> Maleic acid. Maleic acid + Ammonia <=> Maleamate + H2O (R03540, EC 3.5.1.107). Catalysed by maleamate amidohydrolase: RvVAR031_pl05420.
Maleic acid <=> Fumarate (R01087, EC 5.2.1.1). Catalysed by maleate isomerase: RvVAR031_pl02950.
L-Threonine <=> 2-Oxobutanoate. L-Threonine <=> 2-Oxobutanoate + Ammonia (R00996, EC 4.3.1.19). Catalysed by threonine dehydratase: ilvA.
(Gal)1 (GlcNAc)2 (S)1 <=> (Gal)1 (GlcNAc)1 (S)1. G13074 + H2O <=> G01391 + N-Acetyl-D-glucosamine (R07809, EC 3.2.1.52). Catalysed by hexosaminidase: RvVAR031_36880.
(Gal)1 (GlcNAc)2 (S)2 <=> (Gal)1 (GlcNAc)1 (S)1. G13073 + H2O <=> G01391 + N-Acetyl-D-glucosamine 6-sulfate (R07810, EC 3.2.1.52). Catalysed by hexosaminidase: RvVAR031_36880.
S-Adenosyl-L-homocysteine <=> S-Ribosyl-L-homocysteine. S-Adenosyl-L-homocysteine + H2O <=> S-Ribosyl-L-homocysteine + Adenine (R00194, EC 3.2.2.9). Catalysed by adenosylhomocysteine nucleosidase: RvVAR031_06360.
7,8-Dihydroneopterin 3'-triphosphate <=> 6-Pyruvoyltetrahydropterin. 7,8-Dihydroneopterin 3'-triphosphate <=> 6-Pyruvoyltetrahydropterin + Triphosphate (R04286, EC 4.2.3.12). Catalysed by 6-pyruvoyltetrahydropterin/6-carboxytetrahydropterin synthase: RvVAR031_30180.
Ammonia <=> L-Glutamine. ATP + L-Glutamate + Ammonia <=> ADP + Orthophosphate + L-Glutamine (R00253, EC 6.3.1.2). Catalysed by glutamine synthetase: glnA_1 (RvVAR031_09590), glnA_2 (RvVAR031_13850), glnA3 (RvVAR031_20610), glnA_3 (RvVAR031_26930), RvVAR031_33370.
Very-long-chain acyl-CoA <=> Very-long-chain alpha-carboxyacyl-CoA. ATP + Very-long-chain acyl-CoA + HCO3- <=> ADP + Orthophosphate + Very-long-chain alpha-carboxyacyl-CoA (R13256, EC 6.4.1.-). Catalysed by acetyl-CoA/propionyl-CoA/long-chain acyl-CoA carboxylase, biotin carboxylase, biotin carboxyl carrier protein: RvVAR031_34070.
(2R)-3-Sulfolactate <=> 3-Sulfopyruvate. (2R)-3-Sulfolactate + NAD+ <=> 3-Sulfopyruvate + NADH + H+ (R07136, EC 1.1.1.37). Catalysed by malate dehydrogenase: mdh.
3-Sulfopyruvate <=> Sulfoacetaldehyde. 3-Sulfopyruvate <=> Sulfoacetaldehyde + CO2 (R05774, EC 4.1.1.79). Catalysed by sulfopyruvate decarboxylase subunit alpha: RvVAR031_41080.
4-Maleylacetoacetate <=> 4-Fumarylacetoacetate (R03181, EC 5.2.1.2). Catalysed by maleylacetoacetate isomerase: RvVAR031_pl03860.
3-Oxopropanoate <=> Acetyl-CoA. 3-Oxopropanoate + CoA + NAD+ <=> Acetyl-CoA + CO2 + NADH + H+ (R00705, EC 1.2.1.18, 1.2.1.27). Catalysed by malonate-semialdehyde dehydrogenase (acetylating) / methylmalonate-semialdehyde dehydrogenase: iolA (RvVAR031_09850).
3-Oxopropanoate <=> Acetyl-CoA. 3-Oxopropanoate + CoA + NADP+ <=> Acetyl-CoA + CO2 + NADPH + H+ (R00706, EC 1.2.1.18). Catalysed by malonate-semialdehyde dehydrogenase (acetylating) / methylmalonate-semialdehyde dehydrogenase: iolA.
Reduced FMN <=> FMN. Reduced FMN + NAD+ <=> FMN + NADH + H+ (R05705, EC 1.5.1.36). Catalysed by flavin-dependent trigonelline monooxygenase, reductase component: RvVAR031_35190.
2-Hydroxy-5-carboxymethylmuconate semialdehyde <=> 5-Carboxymethyl-2-hydroxymuconate. 2-Hydroxy-5-carboxymethylmuconate semialdehyde + NAD+ + H2O <=> 5-Carboxymethyl-2-hydroxymuconate + NADH + H+ (R04418, EC 1.2.1.60). Catalysed by 5-carboxymethyl-2-hydroxymuconic-semialdehyde dehydrogenase: hpaE (RvVAR031_pl01400).
5-Carboxymethyl-2-hydroxymuconate <=> 5-Carboxy-2-oxohept-3-enedioate (R04379, EC 5.3.3.10). Catalysed by 5-carboxymethyl-2-hydroxymuconate isomerase: RvVAR031_pl01410.
D-Galacturonate <=> D-Tagaturonate (R01983, EC 5.3.1.12). Catalysed by glucuronate isomerase: uxaC.
Acetoacetate <=> (R)-3-Hydroxybutanoate. (R)-3-Hydroxybutanoate + NAD+ <=> Acetoacetate + NADH + H+ (R01361, EC 1.1.1.30). Catalysed by 3-hydroxybutyrate dehydrogenase: bdhA (RvVAR031_26680).
1-Dephospho-KDO2-lipid A <=> 1-PEtN-KDO2-lipid A. Phosphatidylethanolamine + 1-Dephospho-KDO2-lipid A <=> Diacylglycerol + 1-PEtN-KDO2-lipid A (R12202, EC 2.7.8.43). Catalysed by lipid A ethanolaminephosphotransferase: RvVAR031_12110.
Uracil <=> (Z)-3-Ureidoacrylate peracid. Uracil + Reduced FMN + Oxygen <=> (Z)-3-Ureidoacrylate peracid + FMN (R09936, EC 1.14.99.46). Catalysed by flavin reductase: RvVAR031_pl01420.
3-Aminopropanal <=> beta-Alanine. 3-Aminopropanal + NAD+ + H2O <=> beta-Alanine + NADH + H+ (R00904, EC 1.2.1.3). Catalysed by aldehyde dehydrogenase (NAD+): RvVAR031_28470, RvVAR031_43060.
UDP-N-acetyl-alpha-D-glucosamine <=> UDP-N-acetyl-2-amino-2-deoxy-D-glucuronate. UDP-N-acetyl-alpha-D-glucosamine + 2 NAD+ + H2O <=> UDP-N-acetyl-2-amino-2-deoxy-D-glucuronate + 2 NADH + 2 H+ (R00421, EC 1.1.1.136). Catalysed by UDP-N-acetyl-D-glucosamine dehydrogenase: RvVAR031_31930.
1D-myo-Inositol 3-phosphate <=> myo-Inositol. 1D-myo-Inositol 3-phosphate + H2O <=> myo-Inositol + Orthophosphate (R01187, EC 3.1.3.25). Catalysed by myo-inositol-1(or 4)-monophosphatase: RvVAR031_10110, suhB (RvVAR031_29870), suhB (RvVAR031_42510).
Agmatine <=> Putrescine. Agmatine + H2O <=> Putrescine + Urea (R01157, EC 3.5.3.11). Catalysed by agmatinase: speB (RvVAR031_15930), RvVAR031_19750.
L-Tyrosine <=> 3,4-Dihydroxy-L-phenylalanine. L-Tyrosine + Oxygen <=> 3,4-Dihydroxy-L-phenylalanine + H2O (R00731, EC 1.14.18.1). Catalysed by tyrosinase: RvVAR031_20190.
6-Phospho-D-gluconate <=> 2-Dehydro-3-deoxy-6-phospho-D-gluconate. 6-Phospho-D-gluconate <=> 2-Dehydro-3-deoxy-6-phospho-D-gluconate + H2O (R02036, EC 4.2.1.12). Catalysed by phosphogluconate dehydratase: edd (RvVAR031_09540).
Sulfate <=> Adenylyl sulfate. ATP + Sulfate <=> Diphosphate + Adenylyl sulfate (R00529, EC 2.7.7.4). Catalysed by sulfate adenylyltransferase subunit 1: cysN (RvVAR031_11780); sulfate adenylyltransferase subunit 2: cysD_1 (RvVAR031_11770).
3'-Phosphoadenylyl sulfate <=> Sulfite. Thioredoxin + 3'-Phosphoadenylyl sulfate <=> Thioredoxin disulfide + Sulfite + Adenosine 3',5'-bisphosphate (R02021, EC 1.8.4.8). Catalysed by phosphoadenosine phosphosulfate reductase: cysH (RvVAR031_11760).
Sulfite <=> Hydrogen sulfide. Hydrogen sulfide + 3 NADP+ + 3 H2O <=> Sulfite + 3 NADPH + 3 H+ (R00858, EC 1.8.1.2). Catalysed by sulfite reductase (NADPH) hemoprotein beta-component: RvVAR031_19030.
D-Galactose <=> alpha-D-Galactose (R10619, EC 5.1.3.3). Catalysed by aldose 1-epimerase: galM (RvVAR031_02520).
1-Acyl-sn-glycerol 3-phosphate <=> Phosphatidate. Phosphatidate + CoA <=> 1-Acyl-sn-glycerol 3-phosphate + Acyl-CoA (R02241, EC 2.3.1.51). Catalysed by 1-acyl-sn-glycerol-3-phosphate acyltransferase: plsC (RvVAR031_00760).
(S)-1-Pyrroline-5-carboxylate <=> L-Proline. L-Proline + NAD+ <=> (S)-1-Pyrroline-5-carboxylate + NADH + H+ (R01248, EC 1.5.1.2). Catalysed by pyrroline-5-carboxylate reductase: proC.
3-(Methylthio)propanoyl-CoA <=> 3-(Methylthio)acryloyl-CoA. 3-(Methylthio)propanoyl-CoA + Acceptor <=> 3-(Methylthio)acryloyl-CoA + Reduced acceptor (R11130, EC 1.3.99.41). Catalysed by 3-(methylsulfanyl)propanoyl-CoA dehydrogenase: acd_1 (RvVAR031_08460), RvVAR031_10780.
Pectate <=> Digalacturonate. Pectate + H2O <=> Digalacturonate + Pectate (R02360, EC 3.2.1.15). Catalysed by polygalacturonase: pglA (RvVAR031_14460).
L-Arogenate <=> L-Phenylalanine. L-Arogenate <=> L-Phenylalanine + H2O + CO2 (R00691, EC 4.2.1.51, 4.2.1.91). Catalysed by cyclohexadienyl dehydratase: pheC; prephenate dehydratase: pheA.
UDP-glucuronate <=> UDP-D-xylose. UDP-glucuronate <=> UDP-D-xylose + CO2 (R01384, EC 4.1.1.35). Catalysed by UDP-glucuronate decarboxylase: RvVAR031_14580.
Hexadecanoic acid <=> Palmitoyl-CoA. ATP + Hexadecanoic acid + CoA <=> AMP + Palmitoyl-CoA + Diphosphate (R01280, EC 6.2.1.3). Catalysed by long-chain-fatty-acid---CoA ligase: fadD (RvVAR031_07960).
Ubiquinone + NADH + H+ => Ubiquinol + NAD+. Ubiquinone + NADH + H+ + 4 H+ <=> Ubiquinol + NAD+ + 4 H+ (R11945, EC 7.1.1.2). Catalysed by NADH-quinone oxidoreductase subunit A: nuoA2 (RvVAR031_16160); NADH-quinone oxidoreductase subunit B: nuoB (RvVAR031_16170); NADH-quinone oxidoreductase subunit C: nuoC (RvVAR031_16180); NADH-quinone oxidoreductase subunit D: nuoD (RvVAR031_16190); NADH-quinone oxidoreductase subunit E: RvVAR031_16210; NADH-quinone oxidoreductase subunit F: nuoF_2 (RvVAR031_16220); NADH-quinone oxidoreductase subunit G: nuoG (RvVAR031_16240); NADH-quinone oxidoreductase subunit H: nuoH2 (RvVAR031_16250); NADH-quinone oxidoreductase subunit I: nuoI (RvVAR031_16260); NADH-quinone oxidoreductase subunit J: nuoJ (RvVAR031_16270); NADH-quinone oxidoreductase subunit K: nuoK1 (RvVAR031_16280); NADH-quinone oxidoreductase subunit L: nuoL (RvVAR031_16290); NADH-quinone oxidoreductase subunit M: nuoM (RvVAR031_16300); NADH-quinone oxidoreductase subunit N: nuoN (RvVAR031_16310).
D-Ribose 5-phosphate <=> 5-Phospho-alpha-D-ribose 1-diphosphate. ATP + D-Ribose 5-phosphate <=> AMP + 5-Phospho-alpha-D-ribose 1-diphosphate (R01049, EC 2.7.6.1). Catalysed by ribose-phosphate pyrophosphokinase: prs (RvVAR031_25650).
2-Oxoadipate <=> Glutaryl-CoA. 2-Oxoadipate + CoA + NAD+ <=> Glutaryl-CoA + CO2 + NADH + H+ (R01933, EC 1.2.1.-). Catalysed by dihydrolipoyl dehydrogenase: lpdA1_1, lpdA1_2; 2-oxoglutarate dehydrogenase E2 component (dihydrolipoamide succinyltransferase): sucB.
3-Dehydroshikimate <=> 3,4-Dihydroxybenzoate. 3-Dehydroshikimate <=> 3,4-Dihydroxybenzoate + H2O (R01627, EC 4.2.1.118). Catalysed by 3-dehydroshikimate dehydratase: RvVAR031_41290.
Malonyl-[acyl-carrier protein] + Hexadecanoyl-[acp] <=> 3-Oxostearoyl-[acp]. Hexadecanoyl-[acp] + Malonyl-[acyl-carrier protein] <=> 3-Oxostearoyl-[acp] + Acyl-carrier protein + CO2 (R07762, EC 2.3.1.179, 2.3.1.41). Catalysed by 3-oxoacyl-[acyl-carrier-protein] synthase I: fabB; 3-oxoacyl-[acyl-carrier-protein] synthase II: RvVAR031_14770, fabF, RvVAR031_18220.
3-Oxostearoyl-[acp] <=> (3R)-3-Hydroxyoctadecanoyl-[acyl-carrier protein]. 3-Oxostearoyl-[acp] + NADPH + H+ <=> (3R)-3-Hydroxyoctadecanoyl-[acyl-carrier protein] + NADP+ (R07763, EC 1.1.1.100). Catalysed by 3-oxoacyl-[acyl-carrier protein] reductase: RvVAR031_13740, fabG_2, RvVAR031_20230, RvVAR031_34290, RvVAR031_34300, RvVAR031_40110.
(3R)-3-Hydroxyoctadecanoyl-[acyl-carrier protein] <=> (2E)-Octadecenoyl-[acp]. (3R)-3-Hydroxyoctadecanoyl-[acyl-carrier protein] <=> (2E)-Octadecenoyl-[acp] + H2O (R07764, EC 2.3.1.-, 4.2.1.-). Catalysed by 3-hydroxyacyl-[acyl-carrier-protein] dehydratase: fabZ_1, fabZ_2.
(2E)-Octadecenoyl-[acp] <=> Octadecanoyl-[acyl-carrier protein]. (2E)-Octadecenoyl-[acp] + NADH + H+ <=> Octadecanoyl-[acyl-carrier protein] + NAD+ (R07765, EC 1.3.1.9). Catalysed by enoyl-[acyl-carrier protein] reductase I: RvVAR031_05230, RvVAR031_11040.
Retinol <=> Retinal. Retinol + NAD+ <=> Retinal + NADH + H+ (R02124, EC 1.1.1.1). Catalysed by alcohol dehydrogenase: RvVAR031_18230; S-(hydroxymethyl)glutathione dehydrogenase / alcohol dehydrogenase: adhC (RvVAR031_21350); alcohol dehydrogenase, propanol-preferring: adhP (RvVAR031_33490).
CoA <=> Acyl-carrier protein. CoA + Apo-[acyl-carrier protein] <=> Adenosine 3',5'-bisphosphate + Acyl-carrier protein (R01625, EC 2.7.8.7). Catalysed by enterobactin synthetase component D / holo-[acyl-carrier protein] synthase: RvVAR031_33830.
Pantetheine 4'-phosphate <=> Dephospho-CoA. Dephospho-CoA + H2O <=> Pantetheine 4'-phosphate + AMP (R03036, EC 3.6.1.9). Catalysed by nucleoside triphosphate diphosphatase: mazG (RvVAR031_18990).
Acetyl-CoA <=> Malonyl-CoA. Malonyl-CoA <=> Acetyl-CoA + CO2 (R00233, EC 4.1.1.9). Catalysed by malonyl-CoA decarboxylase: RvVAR031_40610.
Acetoacetyl-CoA <=> Acetoacetate. Succinyl-CoA + Acetoacetate <=> Succinate + Acetoacetyl-CoA (R00410, EC 2.8.3.5). Catalysed by 3-oxoacid CoA-transferase subunit A: RvVAR031_41160; 3-oxoacid CoA-transferase subunit B: RvVAR031_41170.
Acetoacetyl-CoA <=> (S)-3-Hydroxybutanoyl-CoA. (S)-3-Hydroxybutanoyl-CoA + NADP+ <=> Acetoacetyl-CoA + NADPH + H+ (R01976, EC 1.1.1.157). Catalysed by 3-hydroxybutyryl-CoA dehydrogenase: hbdA.
(S)-3-Hydroxybutanoyl-CoA <=> (R)-3-Hydroxybutanoyl-CoA (R03276, EC 5.1.2.3). Catalysed by 3-hydroxyacyl-CoA dehydrogenase / enoyl-CoA hydratase / 3-hydroxybutyryl-CoA epimerase: fadB.
(R)-3-Hydroxybutanoyl-CoA <=> Poly-beta-hydroxybutyrate. n (R)-3-Hydroxybutanoyl-CoA <=> Poly-beta-hydroxybutyrate + n CoA (R04254, EC 2.3.1.304). Catalysed by poly[(R)-3-hydroxyalkanoate] polymerase subunit PhaC: phbC (RvVAR031_20830).
Poly-beta-hydroxybutyrate <=> (R)-3-((R)-3-Hydroxybutanoyloxy)butanoate. Poly-beta-hydroxybutyrate + H2O <=> Poly[(R)-3-hydroxybutanoate]x + (R)-3-((R)-3-Hydroxybutanoyloxy)butanoate (R05118, EC 3.1.1.75). Catalysed by poly(3-hydroxybutyrate) depolymerase: RvVAR031_03920.
3-Oxopropanoate <=> beta-Alanine. L-Alanine + 3-Oxopropanoate <=> Pyruvate + beta-Alanine (R00907, EC 2.6.1.18). Catalysed by beta-alanine--pyruvate transaminase: RvVAR031_26480.
3-Oxopropanoate <=> beta-Alanine. beta-Alanine + 2-Oxoglutarate <=> 3-Oxopropanoate + L-Glutamate (R00908, EC 2.6.1.19). Catalysed by 4-aminobutyrate aminotransferase / (S)-3-amino-2-methylpropionate transaminase / 5-aminovalerate transaminase: RvVAR031_41780.
Methylmalonate <=> (R)-Methylmalonyl-CoA. Methylmalonate + CoA + ATP <=> (R)-Methylmalonyl-CoA + AMP + Diphosphate (R03383, EC 6.2.1.-). Catalysed by malonyl-CoA/methylmalonyl-CoA synthetase: RvVAR031_40600.
2-Chloro-3-oxoadipate <=> 2,5-Dichloro-4-oxohex-2-enedioate. 2,5-Dichloro-4-oxohex-2-enedioate + 2 NADH + 2 H+ <=> 2-Chloro-3-oxoadipate + Hydrochloric acid + 2 NAD+ (R06848, EC 1.3.1.32). Catalysed by maleylacetate reductase: macA (RvVAR031_pl02690).
L-Glutamate <=> L-Glutamine. L-Glutamine + H2O <=> L-Glutamate + Ammonia (R00256, EC 3.5.1.2, 6.3.5.5). Catalysed by glutaminase: glsA (RvVAR031_17850); carbamoyl-phosphate synthase large subunit: carB; carbamoyl-phosphate synthase small subunit: carA; phosphoribosylformylglycinamidine synthase subunit PurQ / glutaminase: purQ.
L-Glutamate <=> D-Glutamate (R00260, EC 5.1.1.3). Catalysed by glutamate racemase: murI (RvVAR031_17740).
2-Oxoglutarate <=> L-Glutamate. 2 L-Glutamate + NADP+ <=> L-Glutamine + 2-Oxoglutarate + NADPH + H+ (R00114, EC 1.4.1.13). Catalysed by glutamate synthase (NADPH) large chain: gltB; glutamate synthase (NADPH) small chain: gltD.
L-Glutamate <=> (S)-1-Pyrroline-5-carboxylate. (S)-1-Pyrroline-5-carboxylate + NAD+ + 2 H2O <=> L-Glutamate + NADH + H+ (R00707, EC 1.2.1.88). Catalysed by RHH-type transcriptional regulator, proline utilization regulon repressor / proline dehydrogenase / delta 1-pyrroline-5-carboxylate dehydrogenase: putA1.
2-Oxoglutarate <=> L-Glutamate. L-Glutamate + NAD+ + H2O <=> 2-Oxoglutarate + Ammonia + NADH + H+ (R00243, EC 1.4.1.2). Catalysed by glutamate dehydrogenase: gdh (RvVAR031_03560).
Glyoxylate <=> Glycolate. Glycolate + NADP+ <=> Glyoxylate + NADPH + H+ (R00465, EC 1.1.1.79). Catalysed by glyoxylate/hydroxypyruvate reductase: RvVAR031_05750, RvVAR031_34170.
(4R)-4-Hydroxy-2-oxoglutarate <=> L-erythro-4-Hydroxyglutamate. L-erythro-4-Hydroxyglutamate + 2-Oxoglutarate <=> (4R)-4-Hydroxy-2-oxoglutarate + L-Glutamate (R05052, EC 2.6.1.1). Catalysed by aspartate aminotransferase: aatA, RvVAR031_pl04340.
L-erythro-4-Hydroxyglutamate <=> L-1-Pyrroline-3-hydroxy-5-carboxylate. L-1-Pyrroline-3-hydroxy-5-carboxylate + NAD+ + 2 H2O <=> L-erythro-4-Hydroxyglutamate + NADH + H+ (R04444, EC 1.2.1.88). Catalysed by RHH-type transcriptional regulator, proline utilization regulon repressor / proline dehydrogenase / delta 1-pyrroline-5-carboxylate dehydrogenase: putA1.
L-erythro-4-Hydroxyglutamate <=> L-1-Pyrroline-3-hydroxy-5-carboxylate. L-1-Pyrroline-3-hydroxy-5-carboxylate + NADP+ + 2 H2O <=> L-erythro-4-Hydroxyglutamate + NADPH + H+ (R04445, EC 1.2.1.88). Catalysed by RHH-type transcriptional regulator, proline utilization regulon repressor / proline dehydrogenase / delta 1-pyrroline-5-carboxylate dehydrogenase: putA1.
L-erythro-4-Hydroxyglutamate <=> L-4-Hydroxyglutamate semialdehyde. L-erythro-4-Hydroxyglutamate + NADH + H+ <=> L-4-Hydroxyglutamate semialdehyde + NAD+ + H2O (R05051, EC 1.2.1.88). Catalysed by RHH-type transcriptional regulator, proline utilization regulon repressor / proline dehydrogenase / delta 1-pyrroline-5-carboxylate dehydrogenase: putA1.
(4R)-4-Hydroxy-2-oxoglutarate <=> L-erythro-4-Hydroxyglutamate. D-Aspartate + (4R)-4-Hydroxy-2-oxoglutarate <=> Oxaloacetate + L-erythro-4-Hydroxyglutamate (R05053, EC 2.6.1.21). Catalysed by D-alanine transaminase: dat (RvVAR031_34590).
Glyoxylate <=> Glycolate. Glycolate + Acceptor <=> Glyoxylate + Reduced acceptor (R00476, EC 1.1.99.14). Catalysed by glycolate dehydrogenase FAD-linked subunit: glcD; glycolate dehydrogenase FAD-binding subunit: glcE; glycolate dehydrogenase iron-sulfur subunit: glcF.
Pyridoxine <=> Pyridoxine phosphate. ATP + Pyridoxine <=> ADP + Pyridoxine phosphate (R01909, EC 2.7.1.35). Catalysed by pyridoxine kinase: pdxK (RvVAR031_03540).
Glycine <=> L-Threonine. L-Threonine <=> Glycine + Acetaldehyde (R00751, EC 4.1.2.48). Catalysed by threonine aldolase: ald (RvVAR031_30340).
alpha-Aminopropiononitrile <=> Alanine. alpha-Aminopropiononitrile + 2 H2O <=> Alanine + Ammonia (R03542, EC 3.5.5.1). Catalysed by nitrilase: RvVAR031_pl02290.
gamma-Amino-gamma-cyanobutanoate <=> Glutamate. gamma-Amino-gamma-cyanobutanoate + 2 H2O <=> Glutamate + Ammonia (R01887, EC 3.5.5.1). Catalysed by nitrilase: RvVAR031_pl02290.
L-Aspartate <=> D-Aspartate (R00491, EC 5.1.1.13). Catalysed by aspartate racemase: asr (RvVAR031_23410).
Acetate <=> Acetyl adenylate. ATP + Acetate <=> Diphosphate + Acetyl adenylate (R00316, EC 6.2.1.1). Catalysed by acetyl-CoA synthetase: RvVAR031_00480, acsA.
Acetyl adenylate <=> Acetyl-CoA. Acetyl adenylate + CoA <=> AMP + Acetyl-CoA (R00236, EC 6.2.1.1). Catalysed by acetyl-CoA synthetase: RvVAR031_00480, acsA.
Acetaldehyde <=> Acetate. Acetaldehyde + NAD+ + H2O <=> Acetate + NADH + H+ (R00710, EC 1.2.1.3). Catalysed by aldehyde dehydrogenase (NAD+): RvVAR031_28470, RvVAR031_43060.
Acetaldehyde <=> Acetate. Acetaldehyde + NADP+ + H2O <=> Acetate + NADPH + H+ (R00711, EC 1.2.1.-). Catalysed by aldehyde dehydrogenase: RvVAR031_25680.
Methylphosphonate <=> alpha-D-Ribose 1-methylphosphonate 5-triphosphate. ATP + Methylphosphonate <=> alpha-D-Ribose 1-methylphosphonate 5-triphosphate + Adenine (R10185, EC 2.7.8.37). Catalysed by alpha-D-ribose 1-methylphosphonate 5-triphosphate synthase subunit PhnL: phnL (RvVAR031_05960); alpha-D-ribose 1-methylphosphonate 5-triphosphate synthase subunit PhnI: phnI (RvVAR031_05930), phnI (RvVAR031_pl06680); alpha-D-ribose 1-methylphosphonate 5-triphosphate synthase subunit PhnH: phnH (RvVAR031_05920); alpha-D-ribose 1-methylphosphonate 5-triphosphate synthase subunit PhnG: RvVAR031_05910.
alpha-D-Ribose 1-methylphosphonate 5-triphosphate <=> alpha-D-Ribose 1-methylphosphonate 5-phosphate. alpha-D-Ribose 1-methylphosphonate 5-triphosphate + H2O <=> alpha-D-Ribose 1-methylphosphonate 5-phosphate + Diphosphate (R10186, EC 3.6.1.63). Catalysed by alpha-D-ribose 1-methylphosphonate 5-triphosphate diphosphatase: RvVAR031_06030, RvVAR031_31440.
alpha-D-Ribose 1-methylphosphonate 5-phosphate <=> alpha-D-Ribose 1,2-cyclic phosphate 5-phosphate. alpha-D-Ribose 1-methylphosphonate 5-phosphate + S-Adenosyl-L-methionine + Reduced acceptor <=> alpha-D-Ribose 1,2-cyclic phosphate 5-phosphate + Methane + L-Methionine + 5'-Deoxyadenosine + Acceptor (R10204, EC 4.7.1.1). Catalysed by alpha-D-ribose 1-methylphosphonate 5-phosphate C-P lyase: phnJ (RvVAR031_05940), phnJ (RvVAR031_pl06670).
alpha-D-Ribose 1,2-cyclic phosphate 5-phosphate <=> D-Ribose 1,5-bisphosphate. alpha-D-Ribose 1,2-cyclic phosphate 5-phosphate + H2O <=> D-Ribose 1,5-bisphosphate (R10205, EC 3.1.4.55). Catalysed by phosphoribosyl 1,2-cyclic phosphate phosphodiesterase: RvVAR031_19140.
D-Ribose 1,5-bisphosphate <=> 5-Phospho-alpha-D-ribose 1-diphosphate. D-Ribose 1,5-bisphosphate + ATP <=> 5-Phospho-alpha-D-ribose 1-diphosphate + ADP (R06836, EC 2.7.4.23). Catalysed by ribose 1,5-bisphosphokinase: phnN (RvVAR031_06040).
Pyruvate <=> (R)-Lactate. (R)-Lactate + 2 Ferricytochrome c <=> Pyruvate + 2 Ferrocytochrome c + 2 H+ (R00197, EC 1.1.2.4). Catalysed by D-lactate dehydrogenase (cytochrome): RvVAR031_23700.
Pyruvate <=> Acetyl-CoA. Pyruvate + CoA + NAD+ <=> Acetyl-CoA + CO2 + NADH + H+ (R00209, EC 1.2.1.104). Catalysed by pyruvate dehydrogenase E1 component subunit alpha: pdhA (RvVAR031_18770); pyruvate dehydrogenase E1 component subunit beta: RvVAR031_18780; dihydrolipoyl dehydrogenase: lpdA1_1, lpdA1_2; pyruvate dehydrogenase E2 component (dihydrolipoyllysine-residue acetyltransferase): RvVAR031_18790.
Pyruvate <=> (S)-Lactate. (S)-Lactate + NAD+ <=> Pyruvate + NADH + H+ (R00703, EC 1.1.1.27). Catalysed by L-lactate dehydrogenase: ldh (RvVAR031_01360).
Pyruvate <=> L-Cysteine. L-Cysteine + H2O <=> Hydrogen sulfide + Pyruvate + Ammonia (R00782, EC 4.4.1.13). Catalysed by cysteine-S-conjugate beta-lyase: metC.
L-Cystine <=> Thiocysteine. L-Cystine + H2O <=> Pyruvate + Ammonia + Thiocysteine (R02408, EC 4.4.1.13). Catalysed by cysteine-S-conjugate beta-lyase: metC.
L-Cysteate <=> 3-Sulfopyruvate. L-Cysteate + 2-Oxoglutarate <=> 3-Sulfopyruvate + L-Glutamate (R02433, EC 2.6.1.1). Catalysed by aspartate aminotransferase: aatA, RvVAR031_pl04340.
Pyruvate <=> D-Alanine. D-Alanine + 2-Oxoglutarate <=> Pyruvate + D-Glutamate (R01148, EC 2.6.1.21). Catalysed by D-alanine transaminase: dat.
D-Alanine <=> D-Alanyl-D-alanine. ATP + 2 D-Alanine <=> ADP + Orthophosphate + D-Alanyl-D-alanine (R01150, EC 6.3.2.4). Catalysed by D-alanine-D-alanine ligase: ddl (RvVAR031_24150).
D-Alanine <=> O-D-Alanyl-poly(ribitol phosphate). ATP + D-Alanine + Poly(ribitol phosphate) <=> AMP + Diphosphate + O-D-Alanyl-poly(ribitol phosphate) (R02718, EC 6.1.1.13). Catalysed by D-alanine--poly(phosphoribitol) ligase subunit 1: dltA_1 (RvVAR031_pl01070), dltA_2 (RvVAR031_pl01090).
Pyruvate <=> D-Alanine. D-Amino acid + Pyruvate <=> 2-Oxo acid + D-Alanine (R01344, EC 2.6.1.21). Catalysed by D-alanine transaminase: dat.
Pyruvate <=> Mercaptopyruvate. Mercaptopyruvate + Thioredoxin <=> Hydrogen sulfide + Pyruvate + Thioredoxin disulfide (R03105, EC 2.8.1.2). Catalysed by thiosulfate/3-mercaptopyruvate sulfurtransferase: RvVAR031_17420.
3-Sulfinylpyruvate <=> 3-Sulfino-L-alanine. 3-Sulfino-L-alanine + 2-Oxoglutarate <=> 3-Sulfinylpyruvate + L-Glutamate (R02619, EC 2.6.1.1). Catalysed by aspartate aminotransferase: aatA, RvVAR031_pl04340.
L-Cysteine + [Enzyme]-cysteine <=> [Enzyme]-S-sulfanylcysteine. [Enzyme]-cysteine + L-Cysteine <=> [Enzyme]-S-sulfanylcysteine + L-Alanine (R07460, EC 2.8.1.7). Catalysed by cysteine desulfurase: RvVAR031_20120.
Mercaptopyruvate <=> L-Cysteine. L-Cysteine + 2-Oxoglutarate <=> Mercaptopyruvate + Glutamate (R00896, EC 2.6.1.1). Catalysed by aspartate aminotransferase: aatA, RvVAR031_pl04340.
Phosphoenolpyruvate <=> Pyruvate. Nucleoside triphosphate + Pyruvate <=> NDP + Phosphoenolpyruvate (R02320, EC 2.7.1.40). Catalysed by pyruvate kinase: RvVAR031_00200, RvVAR031_29990, RvVAR031_pl06550.
Oxaloacetate <=> L-Aspartate. L-Aspartate + H2O + Oxygen <=> Oxaloacetate + Ammonia + Hydrogen peroxide (R00357, EC 1.4.3.16). Catalysed by L-aspartate oxidase: nadB.
Glyoxylate <=> Glycolate. Glycolate + NAD+ <=> Glyoxylate + NADH + H+ (R00717, EC 1.1.1.26). Catalysed by glyoxylate reductase: RvVAR031_06250.
2-Oxoglutarate <=> Succinyl-CoA. 2-Oxoglutarate + CoA + NAD+ <=> Succinyl-CoA + CO2 + NADH + H+ (R08549, EC 1.2.1.105). Catalysed by 2-oxoglutarate dehydrogenase E1 component: sucA; dihydrolipoyl dehydrogenase: lpdA1_1, lpdA1_2; 2-oxoglutarate dehydrogenase E2 component (dihydrolipoamide succinyltransferase): sucB.
D-Glutamate <=> D-Glutamine. D-Glutamine + H2O <=> D-Glutamate + Ammonia (R01579, EC 3.5.1.2). Catalysed by glutaminase: glsA; phosphoribosylformylglycinamidine synthase subunit PurQ / glutaminase: purQ.
Long-chain acyl-[acyl-carrier protein] <=> 5'-Methylthioadenosine. Acyl-[acyl-carrier protein] + S-Adenosyl-L-methionine <=> Acyl-carrier protein + 5'-Methylthioadenosine + N-Acyl-L-homoserine lactone (R08940, EC 2.3.1.184). Catalysed by acyl homoserine lactone synthase: traI (RvVAR031_pl05510); acyl homoserine lactone synthase: sinI (RvVAR031_17530).
5'-Methylthioadenosine <=> 5'-S-Methyl-5'-thioinosine. 5'-Methylthioadenosine + H2O <=> 5'-S-Methyl-5'-thioinosine + Ammonia (R09660, EC 3.5.4.31). Catalysed by 5-methylthioadenosine/S-adenosylhomocysteine deaminase: RvVAR031_41110.
Succinate semialdehyde <=> 2,4-Dihydroxyhept-2-enedioate. Succinate semialdehyde + Pyruvate <=> 2,4-Dihydroxyhept-2-enedioate (R01647, EC 4.1.2.52). Catalysed by 4-hydroxy-2-oxoheptanedioate aldolase: RvVAR031_28490, hpaI2 (RvVAR031_pl01350), hpaI1 (RvVAR031_pl03680).
4-Hydroxybutanoic acid <=> Succinate semialdehyde. 4-Hydroxybutanoic acid + NAD+ <=> Succinate semialdehyde + NADH + H+ (R01644, EC 1.1.1.61). Catalysed by 4-hydroxybutyrate dehydrogenase: RvVAR031_35380.
2-Hydroxy-6-oxoocta-2,4,7-trienoate <=> 3-Vinylcatechol. 3-Vinylcatechol + Oxygen <=> 2-Hydroxy-6-oxoocta-2,4,7-trienoate (R05404, EC 1.13.11.2). Catalysed by catechol 2,3-dioxygenase: RvVAR031_12770.
2-Methylpropanoyl-CoA <=> 2-Methylprop-2-enoyl-CoA. 2-Methylpropanoyl-CoA + Acceptor <=> 2-Methylprop-2-enoyl-CoA + Reduced acceptor (R02661, EC 1.3.8.7). Catalysed by acyl-CoA dehydrogenase: acd_3.
2-Methylprop-2-enoyl-CoA <=> (S)-3-Hydroxyisobutyryl-CoA. 2-Methylprop-2-enoyl-CoA + H2O <=> (S)-3-Hydroxyisobutyryl-CoA (R04224, EC 4.2.1.17). Catalysed by 3-hydroxyacyl-CoA dehydrogenase / enoyl-CoA hydratase / 3-hydroxybutyryl-CoA epimerase: fadB.
(S)-Methylmalonate semialdehyde <=> Propanoyl-CoA. (S)-Methylmalonate semialdehyde + CoA + NAD+ <=> Propanoyl-CoA + CO2 + NADH + H+ (R00935, EC 1.2.1.27). Catalysed by malonate-semialdehyde dehydrogenase (acetylating) / methylmalonate-semialdehyde dehydrogenase: iolA.
(S)-Methylmalonate semialdehyde <=> Methylmalonate. (S)-Methylmalonate semialdehyde + NAD+ + H2O <=> Methylmalonate + NADH + H+ (R03869, EC 1.2.1.3). Catalysed by aldehyde dehydrogenase (NAD+): RvVAR031_28470, RvVAR031_43060.
(S)-Methylmalonate semialdehyde <=> L-3-Aminoisobutanoate. L-Alanine + (S)-Methylmalonate semialdehyde <=> Pyruvate + L-3-Aminoisobutanoate (R04187, EC 2.6.1.18). Catalysed by beta-alanine--pyruvate transaminase: RvVAR031_26480.
(S)-Methylmalonate semialdehyde <=> L-3-Aminoisobutanoate. L-3-Aminoisobutanoate + 2-Oxoglutarate <=> (S)-Methylmalonate semialdehyde + L-Glutamate (R04188, EC 2.6.1.22). Catalysed by 4-aminobutyrate aminotransferase / (S)-3-amino-2-methylpropionate transaminase / 5-aminovalerate transaminase: RvVAR031_41780.
D-Phenylalanine <=> Phenylpyruvate. D-Phenylalanine + H2O + Quinone <=> Phenylpyruvate + Ammonia + Hydroquinone (R01374, EC 1.4.5.1). Catalysed by D-amino-acid dehydrogenase: dadA (RvVAR031_35130).
D-Phenylalanine <=> Phenylpyruvate. D-Phenylalanine + 2-Oxoglutarate <=> Phenylpyruvate + D-Glutamate (R01582, EC 2.6.1.21). Catalysed by D-alanine transaminase: dat.
2-Phenylacetamide <=> Phenylacetic acid. 2-Phenylacetamide + H2O <=> Phenylacetic acid + Ammonia (R02540, EC 3.5.1.4). Catalysed by amidase: RvVAR031_39790.
Phenylacetic acid <=> Phenylacetaldehyde. Phenylacetaldehyde + NAD+ + H2O <=> Phenylacetic acid + NADH + H+ (R02536, EC 1.2.1.39). Catalysed by phenylacetaldehyde dehydrogenase: RvVAR031_41150.
Benzene-1,2,4-triol <=> 2-Maleylacetate. Benzene-1,2,4-triol + Oxygen <=> 2-Maleylacetate (R03891, EC 1.13.11.37). Catalysed by hydroxyquinol 1,2-dioxygenase: RvVAR031_pl02660.
Benzene-1,2,4-triol <=> 3-Hydroxy-cis,cis-muconate. Benzene-1,2,4-triol + Oxygen <=> 3-Hydroxy-cis,cis-muconate (R04061, EC 1.13.11.37). Catalysed by hydroxyquinol 1,2-dioxygenase: RvVAR031_pl02660.
2,5-Dihydroxybenzoate <=> Maleylpyruvate. 2,5-Dihydroxybenzoate + Oxygen <=> Maleylpyruvate (R02656, EC 1.13.11.4). Catalysed by gentisate 1,2-dioxygenase: RvVAR031_pl03930.
Maleylpyruvate <=> 3-Fumarylpyruvate (R03868, EC 5.2.1.4). Catalysed by maleylpyruvate isomerase: RvVAR031_pl03920.
3-Fumarylpyruvate <=> Fumarate + Pyruvate. 3-Fumarylpyruvate + H2O <=> Fumarate + Pyruvate (R01085, EC 3.7.1.20). Catalysed by fumarylpyruvate hydrolase: RvVAR031_pl03870.
L-Phenylalanine <=> N-Acetyl-L-phenylalanine. Acetyl-CoA + L-Phenylalanine <=> CoA + N-Acetyl-L-phenylalanine (R00693, EC 2.3.1.53). Catalysed by L-phenylalanine/L-methionine N-acetyltransferase: RvVAR031_23990.
L-Phenylalanine <=> 2-Phenylacetamide. L-Phenylalanine + Oxygen <=> 2-Phenylacetamide + CO2 (R00698, EC 1.11.1.21). Catalysed by catalase-peroxidase: katG (RvVAR031_38830).
L-Tyrosine + 3,4-Dihydroxy-L-phenylalanine <=> Dopaquinone. 3,4-Dihydroxy-L-phenylalanine + L-Tyrosine + Oxygen <=> Dopaquinone + 3,4-Dihydroxy-L-phenylalanine + H2O (R02078, EC 1.14.18.1). Catalysed by tyrosinase: RvVAR031_20190.
4-Hydroxyphenylacetaldehyde <=> 4-Hydroxyphenylacetate. 4-Hydroxyphenylacetaldehyde + NAD+ + H2O <=> 4-Hydroxyphenylacetate + NADH + H+ (R02695, EC 1.2.1.39). Catalysed by phenylacetaldehyde dehydrogenase: RvVAR031_41150.
4-Hydroxyphenylacetate <=> 3,4-Dihydroxyphenylacetate. 4-Hydroxyphenylacetate + Oxygen + NADH + H+ <=> 3,4-Dihydroxyphenylacetate + NAD+ + H2O (R02698, EC 1.14.14.9). Catalysed by 4-hydroxyphenylacetate 3-monooxygenase: hpaB (RvVAR031_pl01430).
Mandelonitrile <=> Prunasin. Prunasin + H2O <=> Mandelonitrile + D-Glucose (R02558, EC 3.2.1.21). Catalysed by beta-glucosidase: RvVAR031_04660, RvVAR031_36940; beta-glucosidase: bgl (RvVAR031_30990), RvVAR031_38000.
Prunasin <=> Amygdalin. Prunasin + D-Glucose <=> Amygdalin + H2O (R02985, EC 3.2.1.21). Catalysed by beta-glucosidase: RvVAR031_04660, RvVAR031_36940; beta-glucosidase: bgl, RvVAR031_38000.
Quercetin <=> Isoquercitrin. Isoquercitrin + H2O <=> Quercetin + beta-D-Glucose (R13065, EC 3.2.1.21). Catalysed by beta-glucosidase: RvVAR031_04660, RvVAR031_36940; beta-glucosidase: bgl, RvVAR031_38000.
